Becker2005 - Genome-scale metabolic network of Staphylococcus aureus (iSB619) (openCONTRABASS/CONTRABASS): Cofactor and Prosthetic Group Biosynthesis
Organism: Staphylococcus aureus subsp. aureus N315
65 reactions and 61 genes.
The model file names no subsystems; reactions are grouped by the subsystem or pathway that their identifiers have in BiGG, VMH, KEGG or MetaCyc, so a group may be only a fragment of its pathway.

reaction | equation | compartment | EC | gene rule | PMID
ACPS1: acyl-carrier protein synthase | apoprotein + Coenzyme A -> acyl carrier protein + H+ + Adenosine 3',5'-bisphosphate | cytosol | 2.7.8.7 | SA1875 | -
ADCS: 4-amino-4-deoxychorismate synthase | chorismate + L-Glutamine -> 4-amino-4-deoxychorismate + L-Glutamate | cytosol | 2.6.1.85 | SA0669 | -
ADCL: 4-aminobenzoate synthase | 4-amino-4-deoxychorismate -> 4-Aminobenzoate + H+ + Pyruvate | cytosol | 4.1.3.38 | SA0670 | -
DHPS2: dihydropteroate synthase | 4-Aminobenzoate + 6-hydroxymethyl-dihydropterin pyrophosphate -> Dihydropteroate + Diphosphate | cytosol | 2.5.1.15 | SA0472 | -
DHFS: dihydrofolate synthase | ATP + Dihydropteroate + L-Glutamate -> ADP + 7,8-Dihydrofolate + H+ + Phosphate | cytosol | 6.3.2.12, 6.3.2.17 | SA1487 | -
DHFR: dihydrofolate reductase | 7,8-Dihydrofolate + H+ + Nicotinamide adenine dinucleotide phosphate - reduced <-> Nicotinamide adenine dinucleotide phosphate + 5,6,7,8-Tetrahydrofolate | cytosol | 1.5.1.3 | SA1259 | -
GLUTRS: Glutamyl-tRNA synthetase | ATP + L-Glutamate + tRNA (Glu) -> AMP + L-Glutamyl-tRNA(Glu) + Diphosphate | cytosol | 6.1.1, 6.1.1.17, 6.1.1.24 | SA0486 | -
GLUTRR: glutamyl-tRNA reductase | L-Glutamyl-tRNA(Glu) + H+ + Nicotinamide adenine dinucleotide phosphate - reduced -> L-Glutamate 1-semialdehyde + Nicotinamide adenine dinucleotide phosphate + tRNA (Glu) | cytosol | 1.2.1.70 | SA1496 | -
ADCYRS: adenosylcobyric acid synthase (glutamine-hydrolysing) | Adenosyl cobyrinate diamide + 4 ATP + 4 L-Glutamine + 4 H2O -> adenosyl-cobyric acid + 4 ADP + 4 L-Glutamate + 4 H+ + 4 Phosphate | cytosol | 6.3.5.10 | SA1707 | -
APRAUR: 5-amino-6-(5-phosphoribosylamino)uracil reductase | 5-Amino-6-(5'-phosphoribosylamino)uracil + H+ + Nicotinamide adenine dinucleotide phosphate - reduced -> 5-Amino-6-(5'-phosphoribitylamino)uracil + Nicotinamide adenine dinucleotide phosphate | cytosol | 1.1.1.193 | SA1588 and SA1586 | -
PMDPHT: pyrimidine phosphatase | 5-Amino-6-(5'-phosphoribitylamino)uracil + H2O -> 4-(1-D-Ribitylamino)-5-aminouracil + Phosphate | cytosol | 3.1.3.-, 3.1.3.104 | SA1588 and SA1586 | -
RBFSa: riboflavin synthase | 4-(1-D-Ribitylamino)-5-aminouracil + 3,4-dihydroxy-2-butanone 4-phosphate -> 6,7-Dimethyl-8-(1-D-ribityl)lumazine + 2 H2O + Phosphate | cytosol | 2.5.1.78, 2.5.1.9 | SA1588 | -
RBFSb: riboflavin synthase | 2 6,7-Dimethyl-8-(1-D-ribityl)lumazine -> 4-(1-D-Ribitylamino)-5-aminouracil + Riboflavin | cytosol | 2.5.1.9 | SA1586 | -
FLVR: flavin reductase | H+ + Nicotinamide adenine dinucleotide phosphate - reduced + Riboflavin -> Nicotinamide adenine dinucleotide phosphate + Reduced riboflavin | cytosol | 1.5.1.30, 1.5.1.41 | SA2311 | -
FLVRx: flavin reductase (NAD) | H+ + Nicotinamide adenine dinucleotide - reduced + Riboflavin -> Nicotinamide adenine dinucleotide + Reduced riboflavin | cytosol | 1.5.1.36, 1.5.1.41 | SA2311 | -
RBFK: riboflavin kinase | ATP + Riboflavin -> ADP + FMN + H+ | cytosol | 2.7.1.26 | SA1115 | -
FMNAT: FMN adenylyltransferase | ATP + FMN + H+ -> Flavin adenine dinucleotide oxidized + Diphosphate | cytosol | 2.7.7.2 | SA1115 | -
FMNRx: FMN reductase | FMN + H+ + Nicotinamide adenine dinucleotide - reduced -> Reduced FMN + Nicotinamide adenine dinucleotide | cytosol | 1.5.1.-, 1.5.1.36, 1.5.1.39 | SA0817 | -
ASP1DC: aspartate 1-decarboxylase | L-Aspartate + H+ -> beta-Alanine + CO2 | cytosol | 4.1.1.11, 4.1.1.15 | SA2390 | -
PANTS: pantothenate synthase | beta-Alanine + ATP + (R)-Pantoate -> AMP + H+ + (R)-Pantothenate + Diphosphate | cytosol | 6.3.2.1 | SA2391 | -
PNTK: pantothenate kinase | ATP + (R)-Pantothenate -> D-4'-Phosphopantothenate + ADP + H+ | cytosol | 2.7.1.33 | SA1439 | -
PPNCL2: phosphopantothenate-cysteine ligase | D-4'-Phosphopantothenate + CTP + L-Cysteine -> N-((R)-4-Phosphopantothenoyl)-L-cysteine + CMP + H+ + Diphosphate | cytosol | 6.3.2.5 | SA1054 | -
PPCDC: phosphopantothenoylcysteine decarboxylase | N-((R)-4-Phosphopantothenoyl)-L-cysteine + H+ -> CO2 + Pantetheine 4'-phosphate | cytosol | 4.1.1.36 | SA1054 | -
PTPATi: pantetheine-phosphate adenylyltransferase | ATP + H+ + Pantetheine 4'-phosphate -> Dephospho-CoA + Diphosphate | cytosol | 2.7.7.3 | SA0973 | -
DPCOAK: dephospho-CoA kinase | ATP + Dephospho-CoA -> ADP + Coenzyme A + H+ | cytosol | 2.7.1.24 | SA1511 | -
BTS3r: biotin synthase | Dethiobiotin + 2 Sulfur <-> Biotin + Hydrogen sulfide | cytosol | 2.8.1.6 | SA2213 | -
CHCOAL: 6-carboxyhexanoate-CoA ligase | ATP + Coenzyme A + Pimelate -> AMP + Pimeloyl-CoA + Diphosphate | cytosol | 6.2.1.14 | SA2211 | -
AOXSr: 8-amino-7-oxononanoate synthase | L-Alanine + H+ + Pimeloyl-CoA <-> 8-Amino-7-oxononanoate + CO2 + Coenzyme A | cytosol | 2.3.1.47 | SA2212 | -
AMAOTr: adenosylmethionine-8-amino-7-oxononanoate transaminase | 8-Amino-7-oxononanoate + S-Adenosyl-L-methionine <-> S-Adenosyl-4-methylthio-2-oxobutanoate + 7,8-Diaminononanoate | cytosol | 2.6.1.62 | SA2214 | -
DB4PS: 3,4-Dihydroxy-2-butanone-4-phosphate synthase | D-Ribulose 5-phosphate -> 3,4-dihydroxy-2-butanone 4-phosphate + Formate + H+ | cytosol | 4.1.99.12 | SA1587 | -
GTPCI: GTP cyclohydrolase I | GTP + H2O <-> 2-Amino-4-hydroxy-6-(erythro-1,2,3-trihydroxypropyl)dihydropteridine triphosphate + Formate + H+ | cytosol | 3.5.4.16 | SA0683 | -
DNTPPA: Dihydroneopterin triphosphate pyrophosphatase | 2-Amino-4-hydroxy-6-(erythro-1,2,3-trihydroxypropyl)dihydropteridine triphosphate + H2O -> Dihydroneopterin monophosphate + H+ + Diphosphate | cytosol | 3.6.1.67 | SA1313 | -
DNMPPA: Dihydroneopterin monophosphate dephosphorylase | Dihydroneopterin monophosphate + H2O -> Dihydroneopterin + Phosphate | cytosol | 3.6.1, 3.6.1.- | SA1313 | -
DHNAOT: 1,4-dihydroxy-2-naphthoate octaprenyltransferase | 1,4-Dihydroxy-2-naphthoate + all-trans-Octaprenyl diphosphate -> 2-Demethylmenaquinone 8 + CO2 + H+ + Diphosphate | cytosol | - | SA0894 | -
GTPDPK: GTP diphosphokinase | ATP + GTP -> AMP + Guanosine 3'-diphosphate 5'-triphosphate + H+ | cytosol | 2.7.6.5 | SA1460 or SA0864 | -
HETZK: hydroxyethylthiazole kinase | 4-Methyl-5-(2-hydroxyethyl)-thiazole + ATP -> 4-Methyl-5-(2-phosphoethyl)-thiazole + ADP + H+ | cytosol | 2.7.1.50 | SA1895 | -
TMPPP: thiamine-phosphate diphosphorylase | 2-Methyl-4-amino-5-hydroxymethylpyrimidine diphosphate + 4-Methyl-5-(2-phosphoethyl)-thiazole + H+ -> Diphosphate + Thiamin monophosphate | cytosol | 2.5.1.3 | SA1894 | -
HPPK2: 6-hydroxymethyl-dihydropterin pyrophosphokinase | 6-hydroxymethyl dihydropterin + ATP -> 6-hydroxymethyl-dihydropterin pyrophosphate + AMP + H+ | cytosol | 2.7.6.3 | SA0474 | -
ICHORS: isochorismate synthase | chorismate <-> Isochorismate | cytosol | 5.4.4.2 | SA0895 | -
SHCHCS2: 2-succinyl-6-hydroxy-2,4-cyclohexadiene 1-carboxylate synthase | Isochorismate + Succinate semialdehyde-thiamin diphosphate anion -> 2-Succinyl-6-hydroxy-2,4-cyclohexadiene-1-carboxylate + Pyruvate + Thiamine diphosphate | cytosol | - | SA0896 | -
SUCBZS: O-succinylbenzoate-CoA synthase | 2-Succinyl-6-hydroxy-2,4-cyclohexadiene-1-carboxylate -> H2O + o-Succinylbenzoate | cytosol | 4.2.1.113 | SA1614 | -
SUCBZL: o-succinylbenzoate-CoA ligase | ATP + Coenzyme A + o-Succinylbenzoate -> AMP + Diphosphate + O-Succinylbenzoyl-CoA | cytosol | 6.2.1.26 | SA1615 | -
IPDDI: isopentenyl-diphosphate D-isomerase | Isopentenyl diphosphate <-> Dimethylallyl diphosphate | cytosol | 5.3.3.2 | SA2136 | -
DMATT: dimethylallyltranstransferase | Dimethylallyl diphosphate + Isopentenyl diphosphate -> Geranyl diphosphate + Diphosphate | cytosol | 2.5.1.1 | SA1352 | -
GRTT: geranyltranstransferase | Geranyl diphosphate + Isopentenyl diphosphate -> Farnesyl diphosphate + Diphosphate | cytosol | 2.5.1.10 | SA1352 | -
HEMEOS: Heme O synthase | Farnesyl diphosphate + H2O + Protoheme -> Heme O + Diphosphate | cytosol | 2.5.1.- | SA0965 | -
HEMEAS: Heme A synthase | H2O + Heme O -> 4 H+ + Heme A | cytosol | 1.3 | SA0964 | -
MEPCT: 2-C-methyl-D-erythritol 4-phosphate cytidylyltransferase | 2-C-methyl-D-erythritol 4-phosphate + CTP + H+ -> 4-(cytidine 5'-diphospho)-2-C-methyl-D-erythritol + Diphosphate | cytosol | 2.7.7.60 | SA0241 or SA0245 | -
CDPMEK: 4-(cytidine 5'-diphospho)-2-C-methyl-D-erythritol kinase | 4-(cytidine 5'-diphospho)-2-C-methyl-D-erythritol + ATP -> 2-phospho-4-(cytidine 5'-diphospho)-2-C-methyl-D-erythritol + ADP + H+ | cytosol | 2.7.1.148 | SA0453 | -
MOHMT: 3-methyl-2-oxobutanoate hydroxymethyltransferase | 3-Methyl-2-oxobutanoate + H2O + 5,10-Methylenetetrahydrofolate -> 2-Dehydropantoate + 5,6,7,8-Tetrahydrofolate | cytosol | 2.1.2.11 | SA2392 | -
DPR: 2-dehydropantoate 2-reductase | 2-Dehydropantoate + H+ + Nicotinamide adenine dinucleotide phosphate - reduced -> Nicotinamide adenine dinucleotide phosphate + (R)-Pantoate | cytosol | 1.1.1.169 | SA2232 or SA2393 | -
NADK: NAD kinase | ATP + Nicotinamide adenine dinucleotide -> ADP + H+ + Nicotinamide adenine dinucleotide phosphate | cytosol | 2.7.1.23 | SA0865 | -
NADS1: NAD synthase (nh3) | ATP + Deamino-NAD+ + Ammonium -> AMP + H+ + Nicotinamide adenine dinucleotide + Diphosphate | cytosol | 6.3.1.5, 6.3.5.1 | SA1728 | -
NNAM: nicotinamidase | H2O + Nicotinamide -> Nicotinate + Ammonium | cytosol | 3.5.1.19 | SA1734 | -
PMPK: phosphomethylpyrimidine kinase | 4-Amino-2-methyl-5-phosphomethylpyrimidine + ATP -> 2-Methyl-4-amino-5-hydroxymethylpyrimidine diphosphate + ADP | cytosol | 2.7.4.7 | SA0537 or SA1896 | -
PPBNGS: porphobilinogen synthase | 2 5-Amino-4-oxopentanoate -> 2 H2O + H+ + Porphobilinogen | cytosol | 4.2.1.24 | SA1492 | -
HMBS: hydroxymethylbilane synthase | H2O + 4 Porphobilinogen -> Hydroxymethylbilane + 4 Ammonium | cytosol | 2.5.1.61, 4.3.1.8 | SA1494 | -
UPP3S: uroporphyrinogen-III synthase | Hydroxymethylbilane -> H2O + Uroporphyrinogen III | cytosol | 4.2.1.75 | SA1493 | -
UPP3MT: uroporphyrinogen methyltransferase | 2 S-Adenosyl-L-methionine + Uroporphyrinogen III -> 2 S-Adenosyl-L-homocysteine + dihydrosirohydrochlorin + H+ | cytosol | 2.1.1.107 | SA2186 | -
SHCHD2: sirohydrochlorin dehydrogenase (NAD) | dihydrosirohydrochlorin + Nicotinamide adenine dinucleotide -> H+ + Nicotinamide adenine dinucleotide - reduced + sirohydrochlorin | cytosol | 1.3.1.76 | SA2412 | -
SHCHF: sirohydrochlorin ferrochelatase | Fe2+ + sirohydrochlorin -> 3 H+ + Siroheme | cytosol | 4.99.1.4 | SA2412 | -
UPPDC1: uroporphyrinogen decarboxylase (uroporphyrinogen III) | 4 H+ + Uroporphyrinogen III -> 4 CO2 + Coproporphyrinogen III | cytosol | 4.1.1.37 | SA1652 | -
CPPPGO: coproporphyrinogen oxidase (O2 required) | Coproporphyrinogen III + 2 H+ + O2 -> 2 CO2 + 2 H2O + Protoporphyrinogen IX | cytosol | 1.3.3.3 | SA1412 | -
PPPGO: protoporphyrinogen oxidase (aerobic) | 1.5 O2 + Protoporphyrinogen IX -> 3 H2O + Protoporphyrin | cytosol | 1.3.3.4 | SA1650 | -
FCLT: Ferrochelatase | Fe2+ + Protoporphyrin -> 2 H+ + Protoheme | cytosol | 4.99.1.1 | SA1651 | -

Genes: SA1875, SA0670, SA0669, SA1707, SA2214, SA2212, SA1588, SA1586, SA2390, SA2213, SA0453, SA2211, SA1412, SA1587, SA1259, SA1487, SA0894, SA0472, SA1352, SA1313, SA1511, SA2232, SA2393, SA1651, SA2311, SA1115, SA0817, SA1496, SA0486, SA0683, SA1460, SA0864, SA0964, SA0965, SA1895, SA1494, SA0474, SA0895, SA2136, SA0241, SA0245, SA2392, SA0865, SA1728, SA1734, SA2391, SA0537, SA1896, SA1439, SA1492, SA1054, SA1650, SA0973, SA0896, SA2412, SA1615, SA1614, SA1894, SA2186, SA1493, SA1652